One subsystem of Reed2003 - Genome-scale metabolic network of Escherichia coli (iJR904) (BioSystemsUM/MEWpy), a genome-scale metabolic model of Escherichia coli str. K-12 substr. MG1655: 53 reactions and 46 genes.
The model file names no subsystems; reactions are grouped by the subsystem or pathway that their identifiers have in BiGG, VMH, KEGG or MetaCyc, so a group may be only a fragment of its pathway.

1. D-alanine-D-alanine ligase (reversible), EC 6.3.2.4
   2 D-Alanine + ATP ⇌ ADP + D-Alanyl-D-alanine + H+ + Phosphate  (cytosol)
   Genes: ddlA or ddlB

2. UDP-N-acetylmuramoyl-L-alanyl-D-glutamyl-meso-2,6-diaminopimeloyl-D-alanyl-D-alanine synthetase, EC 6.3.2.10
   D-Alanyl-D-alanine + ATP + UDP-N-acetylmuramoyl-L-alanyl-D-gamma-glutamyl-meso-2,6-diaminopimelate → ADP + H+ + Phosphate + UDP-N-acetylmuramoyl-L-alanyl-D-glutamyl-meso-2,6-diaminopimeloyl-D-alanyl-D-alanine  (cytosol)
   Genes: murF

3. phospho-N-acetylmuramoyl-pentapeptide-transferase (meso-2,6-diaminopimelate), EC 2.7.8.13
   Undecaprenyl phosphate + UDP-N-acetylmuramoyl-L-alanyl-D-glutamyl-meso-2,6-diaminopimeloyl-D-alanyl-D-alanine → Undecaprenyl-diphospho-N-acetylmuramoyl-L-alanyl-D-glutamyl-meso-2,6-diaminopimeloyl-D-alanyl-D-alanine + UMP  (cytosol)
   Genes: mraY

4. UDP-N-acetylglucosamine-N-acetylmuramyl-(pentapeptide)pyrophosphoryl-undecaprenol N-acetylglucosamine transferase, EC 2.4.1.227
   UDP-N-acetyl-D-glucosamine + Undecaprenyl-diphospho-N-acetylmuramoyl-L-alanyl-D-glutamyl-meso-2,6-diaminopimeloyl-D-alanyl-D-alanine → H+ + Undecaprenyl-diphospho-N-acetylmuramoyl-(N-acetylglucosamine)-L-ala-D-glu-meso-2,6-diaminopimeloyl-D-ala-D-ala + UDP  (cytosol)
   Genes: murG

5. Ethanolamine ammonia-lyase, EC 4.3.1.7
   Ethanolamine → Acetaldehyde + Ammonium  (cytosol)
   Genes: eutB and eutC

6. glucosamine-1-phosphate N-acetyltransferase, EC 2.3.1.157, 2.3.1.4
   Acetyl-CoA + D-Glucosamine 1-phosphate → N-Acetyl-D-glucosamine 1-phosphate + CoA + H+  (cytosol)
   Genes: glmU

7. UDP-N-acetylglucosamine diphosphorylase, EC 2.7.7.23
   N-Acetyl-D-glucosamine 1-phosphate + H+ + UTP → Diphosphate + UDP-N-acetyl-D-glucosamine  (cytosol)
   Genes: glmU

8. UDP-N-acetylglucosamine:undecaprenylphosphate N-acetylglucosamine -1-phosphate transferase
   UDP-N-acetyl-D-glucosamine + Undecaprenyl phosphate → UMP + Undecaprenyl diphospho N-acetyl-glucosamine  (cytosol)
   Genes: wecA

9. UDP-N-acetyl-D-mannosaminuronic acid transferase, EC 2.4.1.180
   UDP-N-acetyl-D-mannosaminouronate + Undecaprenyl diphospho N-acetyl-glucosamine → H+ + UDP + Undecaprenyl-diphospho-N-acetylglucosamine-N-acetylmannosaminuronate  (cytosol)
   Genes: rffM

10. dTDP-N-4-acetamido-4,6-dideoxy-D-galactose transferase, EC 2.4.1.325
   dTDP-4-acetamido-4,6-dideoxy-D-galactose + Undecaprenyl-diphospho-N-acetylglucosamine-N-acetylmannosaminuronate → dTDP + H+ + Undecaprenyl-diphospho N-acetylglucosamine-N-acetylmannosaminuronate-N-acetamido-4,6-dideoxy-D-galactose  (cytosol)
   Genes: wzyE

11. ECA polymerization (Ecoli)
   Undecaprenyl-diphospho N-acetylglucosamine-N-acetylmannosaminuronate-N-acetamido-4,6-dideoxy-D-galactose → Enterobacterial common antigen polysaccharide (Ecoli) + H+ + Undecaprenyl diphosphate  (cytosol)

12. undecaprenyl-diphosphatase
   H2O + Undecaprenyl diphosphate → H+ + Phosphate + Undecaprenyl phosphate  (cytosol)

13. UDP-N-acetylglucosamine 1-carboxyvinyltransferase, EC 2.5.1.7
   Phosphoenolpyruvate + UDP-N-acetyl-D-glucosamine → Phosphate + UDP-N-acetyl-3-O-(1-carboxyvinyl)-D-glucosamine  (cytosol)
   Genes: murA

14. UDP-N-acetylenolpyruvoylglucosamine reductase, EC 1.3.1.98
   H+ + NADPH + UDP-N-acetyl-3-O-(1-carboxyvinyl)-D-glucosamine → NADP+ + UDP-N-acetylmuramate  (cytosol)
   Genes: murB

15. UDP-N-acetylmuramoyl-L-alanine synthetase, EC 6.3.2.8
   L-Alanine + ATP + UDP-N-acetylmuramate → ADP + H+ + Phosphate + UDP-N-acetylmuramoyl-L-alanine  (cytosol)
   Genes: murC

16. UDP-N-acetylmuramoyl-L-alanyl-D-glutamate synthetase, EC 6.3.2.9
   ATP + D-Glutamate + UDP-N-acetylmuramoyl-L-alanine → ADP + H+ + Phosphate + UDP-N-acetylmuramoyl-L-alanyl-D-glutamate  (cytosol)
   Genes: murD

17. UDP-N-acetylmuramoyl-L-alanyl-D-glutamyl-meso-2,6-diaminopimelate synthetase, EC 6.3.2.13
   meso-2,6-Diaminoheptanedioate + ATP + UDP-N-acetylmuramoyl-L-alanyl-D-glutamate → ADP + H+ + Phosphate + UDP-N-acetylmuramoyl-L-alanyl-D-gamma-glutamyl-meso-2,6-diaminopimelate  (cytosol)
   Genes: murE

18. glucose-1-phosphate thymidylyltransferase, EC 2.7.7.24
   dTTP + D-Glucose 1-phosphate + H+ → dTDPglucose + Diphosphate  (cytosol)
   Genes: rffH or rfbA

19. dTDPglucose 4,6-dehydratase, EC 4.2.1.46
   dTDPglucose → dTDP-4-dehydro-6-deoxy-D-glucose + H2O  (cytosol)
   Genes: rfbB or rffG

20. dTDP-4-amino-4,6-dideoxy-D-glucose transaminase, EC 2.6.1.59
   dTDP-4-dehydro-6-deoxy-D-glucose + L-Glutamate → 2-Oxoglutarate + dTDP-4-amino-4,6-dideoxy-D-galactose  (cytosol)
   Genes: wecE

21. dTDP-4-amino-4,6-dideoxy-D-glucose acetyltransferase, EC 2.3.1.210
   Acetyl-CoA + dTDP-4-amino-4,6-dideoxy-D-galactose → CoA + dTDP-4-acetamido-4,6-dideoxy-D-galactose + H+  (cytosol)
   Genes: rffC

22. dTDP-4-dehydrorhamnose 3,5-epimerase, EC 5.1.3.13
   dTDP-4-dehydro-6-deoxy-D-glucose → dTDP-4-dehydro-6-deoxy-L-mannose  (cytosol)
   Genes: rfbC

23. dTDP-4-dehydrorhamnose reductase, EC 1.1.1.133
   dTDP-4-dehydro-6-deoxy-L-mannose + H+ + NADPH → dTDP-L-rhamnose + NADP+  (cytosol)
   Genes: rfbD

24. UTP-glucose-1-phosphate uridylyltransferase (irreversible), EC 2.7.7.64, 2.7.7.9
   D-Glucose 1-phosphate + H+ + UTP → Diphosphate + UDPglucose  (cytosol)
   Genes: galU or galF

25. Lipopolysaccharide synthesis (Ecoli)
   3 ADP-L-glycero-D-manno-heptose + 2 CDPethanolamine + 3 CMP-3-deoxy-D-manno-octulosonate + KDO(2)-lipid (A) + 2 UDPglucose → 3 ADP + 2 CDP + 3 CMP + 10 H+ + lipopolysaccharide (Ecoli) + 2 UDP  (cytosol)
   Genes: waaL and waaJ and waaG and waaO and waaC and waaF

26. UDPglucose 6-dehydrogenase, EC 1.1.1.22
   H2O + 2 NAD+ + UDPglucose → 3 H+ + 2 NADH + UDP-D-glucuronate  (cytosol)
   Genes: ugd

27. glutamine-fructose-6-phosphate transaminase, EC 2.6.1.16
   D-Fructose 6-phosphate + L-Glutamine → D-Glucosamine 6-phosphate + L-Glutamate  (cytosol)
   Genes: glmS

28. phosphoglucosamine mutase, EC 5.4.2.10
   D-Glucosamine 1-phosphate ⇌ D-Glucosamine 6-phosphate  (cytosol)
   Genes: glmM

29. glutamate racemase, EC 5.1.1.3
   D-Glutamate ⇌ L-Glutamate  (cytosol)
   Genes: murI

30. mannose-1-phosphate guanylyltransferase (GDP), EC 2.7.7.22
   GDP + H+ + D-Mannose 1-phosphate → GDP-D-mannose + Phosphate  (cytosol)
   Genes: cpsB

31. GDP-D-mannose dehydratase, EC 4.2.1.47
   GDP-D-mannose → GDP-4-dehydro-6-deoxy-D-mannose + H2O  (cytosol)
   Genes: gmd

32. GDP-4-dehydro-6-deoxy-D-mannose epimerase, EC 5
   GDP-4-dehydro-6-deoxy-D-mannose → GDP-4-oxo-L-fucose  (cytosol)
   Genes: fcl

33. GDP-4-oxo-L-fucose reductase, EC 1.1.1.271
   GDP-4-oxo-L-fucose + H+ + NADPH → GDP-L-fucose + NADP+  (cytosol)
   Genes: fcl

34. myo-inositol 1-phosphatase, EC 3.1.3.25
   H2O + 1D-myo-Inositol 1-phosphate → myo-Inositol + Phosphate  (cytosol)
   Genes: suhB

35. ethanolamine phosphotransferase, EC 2.7.8.1
   CMP + H+ + 0.02 Phosphatidylethanolamine (ecoli) ⇌ 0.02 1,2-Diacylglycerol (E.coli) + CDPethanolamine  (cytosol)

36. Diacylglycerol kinase
   0.02 1,2-Diacylglycerol (E.coli) + ATP → ADP + H+ + 0.02 phosphatidate (E.coli)  (cytosol)
   Genes: dgkA

37. Phosphatidate phosphatase
   H2O + 0.02 phosphatidate (E.coli) → 0.02 1,2-Diacylglycerol (E.coli) + Phosphate  (cytosol)

38. Phospholipase A (phosphatidylglycerol)
   H2O + 0.02 Phosphatidylglycerol (Ecoli) → 0.02 acyl-glycerophosphoglycerol (E.coli) + H+ + 0.36 Hexadecanoate (n-C16:0) + 0.07 Hexadecenoate (n-C16:1) + 0.5 octadecenoate (n-C18:1) + 0.02 tetradecanoate (n-C14:0) + 0.05 tetradecenoate (n-C14:1)  (cytosol)
   Genes: pldA

39. Lysophospholipase L (acyl-glycerophosphoglycerol)
   0.02 acyl-glycerophosphoglycerol (E.coli) + H2O → Glycerophosphoglycerol + H+ + 0.36 Hexadecanoate (n-C16:0) + 0.07 Hexadecenoate (n-C16:1) + 0.5 octadecenoate (n-C18:1) + 0.02 tetradecanoate (n-C14:0) + 0.05 tetradecenoate (n-C14:1)  (cytosol)
   Genes: pldB

40. acyl-[acyl-carrier-protein] synthetase  (n-C16:0), EC 6.2.1.20
   acyl carrier protein + ATP + Hexadecanoate (n-C16:0) → AMP + Palmitoyl-ACP (n-C16:0ACP) + Diphosphate  (cytosol)
   Genes: aas

41. acyl-[acyl-carrier-protein] synthetase  (n-C16:1)
   acyl carrier protein + ATP + Hexadecenoate (n-C16:1) → AMP + cis-hexadec-9-enoyl-[acyl-carrier protein] (n-C16:1) + Diphosphate  (cytosol)
   Genes: aas

42. acyl-[acyl-carrier-protein] synthetase  (n-C18:1)
   acyl carrier protein + ATP + octadecenoate (n-C18:1) → AMP + cis-octadec-11-enoyl-[acyl-carrier protein] (n-C18:1) + Diphosphate  (cytosol)
   Genes: aas

43. acyl-[acyl-carrier-protein] synthetase (n-C14:0), EC 6.2.1.20
   acyl carrier protein + ATP + tetradecanoate (n-C14:0) → AMP + Myristoyl-ACP (n-C14:0ACP) + Diphosphate  (cytosol)
   Genes: aas

44. acyl-[acyl-carrier-protein] synthetase  (n-C14:1), EC 6.2.1.20
   acyl carrier protein + ATP + tetradecenoate (n-C14:1) → AMP + Diphosphate + cis-tetradec-7-enoyl-[acyl-carrier protein] (n-C14:1)  (cytosol)
   Genes: aas

45. Lysophospholipase L (acyl transfer to phosphatidylglycerol)
   0.02 acyl-glycerophosphoglycerol (E.coli) + 0.02 Phosphatidylglycerol (Ecoli) → 0.02 acyl phosphatidylglycerol (E.coli) + Glycerophosphoglycerol  (cytosol)
   Genes: pldB

46. Phosphlipase A (phosphatidylethanolamine)
   H2O + 0.02 Phosphatidylethanolamine (ecoli) → 0.02 acyl-glycerophosphoethanolamine (E.coli) + H+ + 0.36 Hexadecanoate (n-C16:0) + 0.07 Hexadecenoate (n-C16:1) + 0.5 octadecenoate (n-C18:1) + 0.02 tetradecanoate (n-C14:0) + 0.05 tetradecenoate (n-C14:1)  (cytosol)
   Genes: pldA

47. Lysophospholipase L (acyl-glycerophosphoethanolamine)
   0.02 acyl-glycerophosphoethanolamine (E.coli) + H2O → sn-Glycero-3-phosphoethanolamine + H+ + 0.36 Hexadecanoate (n-C16:0) + 0.07 Hexadecenoate (n-C16:1) + 0.5 octadecenoate (n-C18:1) + 0.02 tetradecanoate (n-C14:0) + 0.05 tetradecenoate (n-C14:1)  (cytosol)
   Genes: pldB

48. Lysophospholipase L (acyl transfer to phosphatidylglycerol)
   0.02 acyl-glycerophosphoethanolamine (E.coli) + 0.02 Phosphatidylglycerol (Ecoli) → 0.02 acyl phosphatidylglycerol (E.coli) + sn-Glycero-3-phosphoethanolamine  (cytosol)
   Genes: pldB

49. Phospholipase A (phosphatidylcholine)
   H2O + 0.02 Phosphatidylcholine (E.coli) → 0.02 acyl-glycerophosphocholine + H+ + 0.36 Hexadecanoate (n-C16:0) + 0.07 Hexadecenoate (n-C16:1) + 0.5 octadecenoate (n-C18:1) + 0.02 tetradecanoate (n-C14:0) + 0.05 tetradecenoate (n-C14:1)  (cytosol)
   Genes: pldA

50. Lysophospholipase L (acyl-glycerophosphocholine)
   0.02 acyl-glycerophosphocholine + H2O → sn-Glycero-3-phosphocholine + H+ + 0.36 Hexadecanoate (n-C16:0) + 0.07 Hexadecenoate (n-C16:1) + 0.5 octadecenoate (n-C18:1) + 0.02 tetradecanoate (n-C14:0) + 0.05 tetradecenoate (n-C14:1)  (cytosol)
   Genes: pldB

51. Lysophospholipase L (acyl transfer to phosphatidylglycerol)
   0.02 acyl-glycerophosphocholine + 0.02 Phosphatidylglycerol (Ecoli) → 0.02 acyl phosphatidylglycerol (E.coli) + sn-Glycero-3-phosphocholine  (cytosol)
   Genes: pldB

52. UDP-N-acetyl-D-mannosamine oxidoreductase, EC 1.1.1.336
   H2O + 2 NAD+ + UDP-N-acetyl-D-mannosamine → 3 H+ + 2 NADH + UDP-N-acetyl-D-mannosaminouronate  (cytosol)
   Genes: wecC

53. UDPgalactopyranose mutase, EC 5.4.99.9
   UDPgalactose → UDP-D-galacto-1,4-furanose  (cytosol)
   Genes: glf

Subsystem: Cell Envelope Biosynthesis